Transport, extracellular in an organism or community that the file does not name
Subsystem of SRR9222354.asm1 (Gibbons-Lab/2021_microbiome_course_data), a genome-scale metabolic model of an organism or community that the file does not name. It holds 54 reactions and 43 genes.
The model file names no subsystems; reactions are grouped by the subsystem or pathway that their identifiers have in BiGG, VMH, KEGG or MetaCyc, so a group may be only a fragment of its pathway.

reaction | equation | compartment | EC | gene rule | PMID
ABTt: L arabinitol transport via passive diffusion | L Arabinitol [extracellular space] ⇌ L Arabinitol [cytosol] | several | - | - | -
ACALDt: Acetaldehyde reversible transport | Acetaldehyde [extracellular space] ⇌ Acetaldehyde [cytosol] | several | - | none (spontaneous) | -
ACMANApts: N-acetyl-D-mannosamine transport via PTS | N-Acetyl-D-mannosamine [extracellular space] + Phosphoenolpyruvate [cytosol] → N-Acetyl-D-mannosamine 6-phosphate [cytosol] + Pyruvate [cytosol] | several | - | k79_117_73 or (k79_91_73 and k79_91_74) | -
ACNAMt2: N-acetylneuraminate proton symport | N-Acetylneuraminate [extracellular space] + H+ [extracellular space] → N-Acetylneuraminate [cytosol] + H+ [cytosol] | several | - | k79_19_41 | -
ALAt2r: L alanine reversible transport via proton symport | L-Alanine [extracellular space] + H+ [extracellular space] → L-Alanine [cytosol] + H+ [cytosol] | several | - | k79_110_52 or k79_76_37 | -
ALAt4: Alanine-Sodium symporter | L-Alanine [extracellular space] + Sodium [extracellular space] → L-Alanine [cytosol] + Sodium [cytosol] | several | - | k79_110_52 or k79_16_40 or k79_67_122 or k79_76_37 | -
ASNt4: L-asparagine transport in via sodium symport | L-Asparagine [extracellular space] + Sodium [extracellular space] → L-Asparagine [cytosol] + Sodium [cytosol] | several | - | k79_16_40 or k79_67_122 | -
BZt: Benzoate transport (diffusion) | Benzoate [extracellular space] ⇌ Benzoate [cytosol] | several | - | none (spontaneous) | -
CAATPS | ATP [cytosol] + 2 Calcium [cytosol] + H2O [cytosol] → ADP [cytosol] + 2 Calcium [extracellular space] + H+ [extracellular space] + Phosphate [cytosol] | several | - | k79_71_89 | -
CO2t: CO2 transporter via diffusion | CO2 [extracellular space] ⇌ CO2 [cytosol] | several | - | none (spontaneous) | -
CYSt2r: L cysteine reversible transport via proton symport | L-Cysteine [extracellular space] + H+ [extracellular space] → L-Cysteine [cytosol] + H+ [cytosol] | several | - | k79_110_57 | -
CYTDt4: Cytidine transport in via sodium symport | Cytidine [extracellular space] + Sodium [extracellular space] → Cytidine [cytosol] + Sodium [cytosol] | several | - | k79_93_162 | -
DADNt2: Deoxyadenosine transport in via proton symport | Deoxyadenosine [extracellular space] + H+ [extracellular space] → Deoxyadenosine [cytosol] + H+ [cytosol] | several | - | k79_93_162 | -
DCYTt2: Deoxycytidine transport in via proton symport | Deoxycytidine [extracellular space] + H+ [extracellular space] → Deoxycytidine [cytosol] + H+ [cytosol] | several | - | k79_93_162 | -
DGSNt2: Deoxyguanosine transport in via proton symport | Deoxyguanosine [extracellular space] + H+ [extracellular space] → Deoxyguanosine [cytosol] + H+ [cytosol] | several | - | k79_93_162 | -
DINSt2: Deoxyinosine transport in via proton symport | Deoxyinosine [extracellular space] + H+ [extracellular space] → Deoxyinosine [cytosol] + H+ [cytosol] | several | - | k79_93_162 | -
DRIBabc: Deoxyribose transport via ABC system | ATP [cytosol] + Deoxyribose [extracellular space] + H2O [cytosol] → ADP [cytosol] + Deoxyribose [cytosol] + H+ [cytosol] + Phosphate [cytosol] | several | - | k79_30_28 | -
DURIt2: Deoxyuridine transport in via proton symport | Deoxyuridine [extracellular space] + H+ [extracellular space] → Deoxyuridine [cytosol] + H+ [cytosol] | several | - | k79_93_162 | -
ETHAt: Ethanolamine transport via diffusion  extracellular | Ethanolamine [extracellular space] ⇌ Ethanolamine [cytosol] | several | - | k79_110_30 | -
FE2t: Iron  II  transport | Fe2+ [extracellular space] → Fe2+ [cytosol] | several | - | k79_110_62 or k79_117_79 or k79_41_70 or k79_55_1 or k79_55_2 or k79_55_3 or k79_93_148 | -
FORGLUt: Transport of N-Formimidoyl-L-Glutamate | N-Formimidoyl-L-glutamate [cytosol] ⇌ N-Formimidoyl-L-glutamate [extracellular space] | several | - | - | -
FORt: Formate transport via diffusion | Formate [cytosol] → Formate [extracellular space] | several | - | k79_67_103 | -
FRUpts2: Fructose transport via PEP:Pyr PTS (f6p generating) | D-Fructose [extracellular space] + Phosphoenolpyruvate [cytosol] → D-Fructose 6-phosphate [cytosol] + Pyruvate [cytosol] | several | - | k79_120_30 or k79_32_92 or k79_76_79 or (k79_25_10 and k79_25_11) or (k79_76_78 and k79_76_80) or (k79_76_79 and k79_76_80) or (k79_76_78 and k79_76_79 and k79_76_80) | -
FUMt2_2: Fumarate transport via proton symport (2 H) | Fumarate [extracellular space] + 2 H+ [extracellular space] → Fumarate [cytosol] + 2 H+ [cytosol] | several | - | k79_110_57 | -
GCALDt: Glycoaldehydye reversible transport | Glycolaldehyde [extracellular space] ⇌ Glycolaldehyde [cytosol] | several | - | - | -
GLYCLTt: Glycolate transport via diffusion | Glycolate [extracellular space] ⇌ Glycolate [cytosol] | several | - | - | -
GLYt2r: Glycine reversible transport via proton symport | Glycine [extracellular space] + H+ [extracellular space] → Glycine [cytosol] + H+ [cytosol] | several | - | k79_110_52 or k79_76_37 | -
GLYt4: Glycine transport via sodium symport | Glycine [extracellular space] + Sodium [extracellular space] → Glycine [cytosol] + Sodium [cytosol] | several | - | k79_110_52 or k79_16_40 or k79_67_122 | -
GUAt: Guanine transport | Guanine [extracellular space] ⇌ Guanine [cytosol] | several | - | k79_117_67 | -
GUAt2r: Guanine reversible transport via proton symport | Guanine [extracellular space] + H+ [extracellular space] → Guanine [cytosol] + H+ [cytosol] | several | - | k79_39_8 | -
H2Ot: H2O transport via diffusion | H2O [extracellular space] ⇌ H2O [cytosol] | several | - | none (spontaneous) | -
HXANt2r: Hypoxanthine reversible transport via proton symport | H+ [extracellular space] + Hypoxanthine [extracellular space] → H+ [cytosol] + Hypoxanthine [cytosol] | several | - | k79_39_8 | -
Kt2r: Potassium reversible transport  via proton symport | H+ [extracellular space] + Potassium [extracellular space] → H+ [cytosol] + Potassium [cytosol] | several | - | k79_32_66 or (k79_32_66 and k79_66_3) or (k79_66_3 and k79_93_93) | -
MALTTTRabc: Maltotetraose transport via ABC system | ATP [cytosol] + H2O [cytosol] + Maltotetraose [extracellular space] → ADP [cytosol] + H+ [cytosol] + Maltotetraose [cytosol] + Phosphate [cytosol] | several | 3.6.3 | k79_81_2 and k79_81_3 | -
MALTt2: Maltose transport in via proton symport | H+ [extracellular space] + Maltose [extracellular space] → H+ [cytosol] + Maltose [cytosol] | several | - | k79_19_41 | -
MALt2_2: Malate transport via proton symport (2 H) | 2 H+ [extracellular space] + L-Malate [extracellular space] → 2 H+ [cytosol] + L-Malate [cytosol] | several | - | k79_110_57 | -
MANt2: D mannose transport in via proton symport | H+ [extracellular space] + D-Mannose [extracellular space] → H+ [cytosol] + D-Mannose [cytosol] | several | - | k79_19_41 | -
NAt3_1: Sodium proton antiporter  HNA is 11 | H+ [extracellular space] + Sodium [cytosol] → H+ [cytosol] + Sodium [extracellular space] | several | - | k79_112_32 or k79_116_22 or k79_3_33 or k79_71_97 | -
NH4t: Ammonia reversible transport | Ammonium [extracellular space] ⇌ Ammonium [cytosol] | several | - | k79_117_134 | -
NMNP: NMN permease | NMN [extracellular space] → NMN [cytosol] | several | - | k79_115_2 | -
NMNTP: Nmntp | H+ [extracellular space] + NMN [extracellular space] → H+ [cytosol] + NMN [cytosol] | several | - | k79_115_2 | -
NOt: NO transport (diffusion) | Nitric oxide [extracellular space] ⇌ Nitric oxide [cytosol] | several | - | - | -
OCDCEAt: Octadecenoate  n C181  transport in via uniport | Octadecenoate (n-C18:1) [extracellular space] ⇌ Octadecenoate (n-C18:1) [cytosol] | several | - | - | -
PACALDt: Phenylacetaldehyde transport  extracellular | Phenylacetaldehyde [cytosol] ⇌ Phenylacetaldehyde [extracellular space] | several | - | - | -
PHEMEt: Heme transport | Protoheme [extracellular space] ⇌ Protoheme [cytosol] | several | - | - | -
PYDXNtr: Pyridoxine transport via diffusion | Pyridoxine [extracellular space] ⇌ Pyridoxine [cytosol] | several | - | - | -
SPMDt3i: Spermidine transport in via proton antiport | H+ [extracellular space] + Spermidine [cytosol] → H+ [cytosol] + Spermidine [extracellular space] | several | - | - | -
SUCCt2r: Succinate transport via proton symport | H+ [extracellular space] + Succinate [extracellular space] → H+ [cytosol] + Succinate [cytosol] | several | - | k79_110_57 | -
SUCRt2: Sucrose transport in via proton symport | H+ [extracellular space] + Sucrose [extracellular space] → H+ [cytosol] + Sucrose [cytosol] | several | - | k79_19_41 | -
THMDt4: Thymidine transport in via sodium symport | Sodium [extracellular space] + Thymidine [extracellular space] → Sodium [cytosol] + Thymidine [cytosol] | several | - | k79_93_162 | -
THYMt: Thymine reversible transport via facilated diffusion | Thymine [extracellular space] ⇌ Thymine [cytosol] | several | - | k79_117_67 | -
URAt: Uracil transport via facilated diffusion | Uracil [extracellular space] ⇌ Uracil [cytosol] | several | - | k79_117_67 or k79_39_24 | -
URIt2: Uridine transport in via proton symport | H+ [extracellular space] + Uridine [extracellular space] → H+ [cytosol] + Uridine [cytosol] | several | - | k79_93_162 | -
XYLt: D xylose reversible transport | D-Xylose [extracellular space] ⇌ D-Xylose [cytosol] | several | - | k79_98_30 or (k79_76_78 and k79_76_80) | -

Genes: k79_117_73, k79_91_73, k79_91_74, k79_19_41, k79_110_52, k79_76_37, k79_16_40, k79_67_122, k79_71_89, k79_110_57, k79_93_162, k79_30_28, k79_110_30, k79_110_62, k79_117_79, k79_41_70, k79_55_1, k79_55_2, k79_55_3, k79_93_148, k79_67_103, k79_120_30, k79_32_92, k79_76_79, k79_25_10, k79_25_11, k79_76_78, k79_76_80, k79_117_67, k79_39_8, k79_32_66, k79_66_3, k79_93_93, k79_81_2, k79_81_3, k79_112_32, k79_116_22, k79_3_33, k79_71_97, k79_117_134, k79_115_2, k79_39_24, k79_98_30